gapseq_com (YunliEricHsieh/IMIC): CDP-6-deoxy-D-gulose biosynthesis
Organism: an organism or community that the file does not name
8 reactions and 20 genes.
The model file names no subsystems; reactions are grouped by the subsystem or pathway that their identifiers have in BiGG, VMH, KEGG or MetaCyc, so a group may be only a fragment of its pathway.

reaction | equation | compartment | EC | gene rule | PMID
MNXR145962_c8: alpha-D-Glucose 1-phosphate 1,6-phosphomutase | Glucose-1-phosphate-c0 => D-glucose-6-phosphate-c0 | c 8 | - | HLX50_01005 | -
MNXR145962_c8_r: alpha-D-Glucose 1-phosphate 1,6-phosphomutase | D-glucose-6-phosphate-c0 => Glucose-1-phosphate-c0 | c 8 | - | HLX50_05355 or HLX50_09775 or HLX50_10420 or HLX50_18945 or HLX50_19225 | -
MNXR136808_c8: alpha-D-glucose 1,6-phosphomutase | Glucose-1-phosphate-c0 => beta-D-Glucose 6-phosphate-c0 | c 8 | - | HLX50_02800 or HLX50_04975 or HLX50_07435 or HLX50_10565 or HLX50_15330 or HLX50_19340 or HLX50_21555 | -
MNXR136808_c8_r: alpha-D-glucose 1,6-phosphomutase | beta-D-Glucose 6-phosphate-c0 => Glucose-1-phosphate-c0 | c 8 | - | HLX50_02025 | -
MNXR189820_c8: D-Ribose 1,5-phosphomutase | Ribose 1-phosphate-c0 => ribose-5-phosphate-c0 | c 8 | - | HLX50_10720 | -
MNXR189820_c8_r: D-Ribose 1,5-phosphomutase | ribose-5-phosphate-c0 => Ribose 1-phosphate-c0 | c 8 | - | HLX50_15205 and HLX50_21835 | -
MNXR108091_c8: alpha-D-Hexose 1-phosphate 1,6-phosphomutase | alpha-D-Hexose 1-phosphate-c0 => alpha-D-Hexose 6-phosphate-c0 | c 8 | - | HLX50_08110 | -
MNXR108091_c8_r: alpha-D-Hexose 1-phosphate 1,6-phosphomutase | alpha-D-Hexose 6-phosphate-c0 => alpha-D-Hexose 1-phosphate-c0 | c 8 | - | HLX50_04175 and HLX50_04180 | -